One subsystem of AGORA2 Streptococcus mutans T4, a genome-scale metabolic model of Streptococcus mutans T4, version 2.01: 16 reactions and 1 gene.

reaction | equation | compartment | EC | gene rule | PMID
Chorismate pyruvate lyase | chorismate → 4-hydroxybenzoate + Pyruvate | cytosol | 4.1.3.40 | - | -
Hydroxybenzoate octaprenyltransferase | 4-hydroxybenzoate + all-trans-Octaprenyl diphosphate → 3-Octaprenyl-4-hydroxybenzoate + Diphosphate | cytosol | 2.5.1.39 | - | -
Octaprenyl-hydroxybenzoate decarboxylase | 3-Octaprenyl-4-hydroxybenzoate + H+ → 2-Octaprenylphenol + CO2 | cytosol | 4.1.1.- | - | -
2-Octaprenylphenol hydroxylase (anaerobic) | 2-Octaprenylphenol + 2 ATP + 3 H2O + NAD+ → 2-Octaprenyl-6-hydroxyphenol + 2 ADP + 3 H+ + NADH + 2 phosphate | cytosol | - | - | -
2-octaprenyl-6-hydroxyphenol methylase | 2-Octaprenyl-6-hydroxyphenol + S-Adenosyl-L-methionine → 2-Octaprenyl-6-methoxyphenol + S-Adenosyl-L-homocysteine + H+ | cytosol | 2.1.1.222, 2.1.1.64 | - | -
2-octaprenyl-6-methoxyphenol hydroxylase (anaerobic) | 2-Octaprenyl-6-methoxyphenol + 2 ATP + 3 H2O + NAD+ → 2-Octaprenyl-6-methoxy-1,4-benzoquinol + 2 ADP + 3 H+ + NADH + 2 phosphate | cytosol | 1.14.13.- | - | -
2-Octaprenyl-6-methoxy-benzoquinol methylase | 2-Octaprenyl-6-methoxy-1,4-benzoquinol + S-Adenosyl-L-methionine → 2-Octaprenyl-3-methyl-6-methoxy- 1,4-benzoquinol + S-Adenosyl-L-homocysteine + H+ | cytosol | 2.1.1.201 | - | -
2-Octaprenyl-3-methyl-6-methoxy-1,4-benzoquinol hydroxylase (anaerobic) | 2-Octaprenyl-3-methyl-6-methoxy- 1,4-benzoquinol + 2 ATP + 3 H2O + NAD+ → 2-Octaprenyl-3-methyl-5-hydroxy-6-methoxy-1,4-benzoquinol + 2 ADP + 3 H+ + NADH + 2 phosphate | cytosol | 1.14.13.- | - | -
3-Dimethylubiquinonol 3-methyltransferase | 2-Octaprenyl-3-methyl-5-hydroxy-6-methoxy-1,4-benzoquinol + S-Adenosyl-L-methionine → S-Adenosyl-L-homocysteine + H+ + Ubiquinol-8 | cytosol | 2.1.1.64 | - | -
S-adenosylmethione:2-demthylmenaquinone methyltransferase (menaquinone 8) | 2-Demethylmenaquinone 8 + S-Adenosyl-L-methionine ⇌ S-Adenosyl-L-homocysteine + H+ + Menaquinone 8 | cytosol | - | 857132.3.1563.peg | -
2 succinyl 6 hydroxy 2 4 cyclohexadiene 1 carboxylate synthase | 2-Oxoglutarate + H+ + Isochorismate ⇌ 2-Succinyl-6-hydroxy-2,4-cyclohexadiene-1-carboxylate + CO2 + Pyruvate | cytosol | 4.2.99.20, 2.2.1.9 | - | -
O-succinylbenzoate-CoA synthase | 2-Succinyl-6-hydroxy-2,4-cyclohexadiene-1-carboxylate → H2O + o-Succinylbenzoate | cytosol | 4.2.1.- | - | -
o-succinylbenzoate-CoA ligase | ATP + CoA + o-Succinylbenzoate → AMP + Diphosphate + O-Succinylbenzoyl-CoA | cytosol | 6.2.1.26 | - | -
naphthoate synthase | O-Succinylbenzoyl-CoA → CoA + 1,4-Dihydroxy-2-naphthoate | cytosol | 4.1.3.36 | - | -
1,4-dihydroxy-2-naphthoate octaprenyltransferase | 1,4-Dihydroxy-2-naphthoate + all-trans-Octaprenyl diphosphate → 2-Demethylmenaquinone 8 + CO2 + H+ + Diphosphate | cytosol | - | - | -
isochorismate synthase | chorismate ⇌ Isochorismate | cytosol | 5.4.99.6 | - | -

Subsystem: Ubiquinone and other terpenoid-quinone biosynthesis